Cardiolipin Biosynthesis CL(22:5(4Z,7Z,10Z,13Z,16Z)/16:1(9Z)/22:6(4Z,7Z,10Z,13Z,16Z,19Z)/22:6(4Z,7Z,10Z,13Z,16Z,19Z)) (SMP0095337, PW096358)

Organism: Rattus norvegicus
Category: Metabolite Pathway / Metabolic

Summary:
Cardiolipin (CL) is an important component of the inner mitochondrial membrane where it constitutes about 20% of the total lipid composition. It is essential for the optimal function of numerous enzymes that are involved in mitochondrial energy metabolism (Wikipedia). Cardiolipin biosynthesis occurs mainly in the mitochondria, but there also exists an alternative synthesis route for CDP-diacylglycerol that takes place in the endoplasmic reticulum. This second route may supplement this pathway. All membrane-localized enzymes are coloured dark green in the image. First, dihydroxyacetone phosphate (or glycerone phosphate) from glycolysis is used by the cytosolic enzyme glycerol-3-phosphate dehydrogenase [NAD(+)] to synthesize sn-glycerol 3-phosphate. Second, the mitochondrial outer membrane enzyme glycerol-3-phosphate acyltransferase esterifies an acyl-group to the sn-1 position of sn-glycerol 3-phosphate to form 1-acyl-sn-glycerol 3-phosphate (lysophosphatidic acid or LPA). Third, the enzyme 1-acyl-sn-glycerol-3-phosphate acyltransferase converts LPA into phosphatidic acid (PA or 1,2-diacyl-sn-glycerol 3-phosphate) by esterifying an acyl-group to the sn-2 position of the glycerol backbone. PA is then transferred to the inner mitochondrial membrane to continue cardiolipin synthesis. Fourth, magnesium-dependent phosphatidate cytidylyltransferase catalyzes the conversion of PA into CDP-diacylglycerol. Fifth, CDP-diacylglycerol--glycerol-3-phosphate 3-phosphatidyltransferase synthesizes phosphatidylglycerophosphate (PGP). Sixth, phosphatidylglycerophosphatase and protein-tyrosine phosphatase dephosphorylates PGP to form phosphatidylglycerol (PG). Last, cardiolipin synthase catalyzes the synthesis of cardiolipin by transferring a phosphatidyl group from a second CDP-diacylglycerol to PG. It requires a divalent metal cation cofactor.

Proteins:
Phosphatidate cytidylyltransferase (Cds2, G3V8W2); Phosphatidylglycerophosphatase and protein-tyrosine phosphatase 1 (Ptpmt1, G3V7B6); CDP-diacylglycerol--glycerol-3-phosphate 3-phosphatidyltransferase (Pgs1, D4A5W8); Cardiolipin synthase (CMP-forming) (Crls1, Q5U2V5); Glycerol-3-phosphate dehydrogenase [NAD(+)] (Gpd1l, D3ZAP9); Glycerol-3-phosphate acyltransferase 2, mitochondrial (Gpat2, D3ZI76); 1-acylglycerol-3-phosphate O-acyltransferase 1

Metabolites:
CDP-DG(22:5(4Z,7Z,10Z,13Z,16Z)/16:1(9Z)); CDP-DG(22:6(4Z,7Z,10Z,13Z,16Z,19Z)/22:6(4Z,7Z,10Z,13Z,16Z,19Z)); CL(22:5(4Z,7Z,10Z,13Z,16Z)/16:1(9Z)/22:6(4Z,7Z,10Z,13Z,16Z,19Z)/22:6(4Z,7Z,10Z,13Z,16Z,19Z)); Coenzyme A; Cytidine monophosphate; Cytidine triphosphate; Dihydroxyacetone phosphate; Glycerol 3-phosphate; Hydrogen Ion; LPA(22:5(4Z,7Z,10Z,13Z,16Z)/0:0); NAD; NADH; Osbondoyl-CoA; PA(22:5(4Z,7Z,10Z,13Z,16Z)/16:1(9Z)); PG(22:5(4Z,7Z,10Z,13Z,16Z)/16:1(9Z)); PGP(22:5(4Z,7Z,10Z,13Z,16Z)/16:1(9Z)); Palmitoleyl-CoA; Phosphate; Pyrophosphate; Water

Steps:
1. NADH + Dihydroxyacetone phosphate + Hydrogen Ion => NAD + Glycerol 3-phosphate; catalysed by Glycerol-3-phosphate dehydrogenase [NAD(+)], cytoplasmic (Gpd1l)
2. Osbondoyl-CoA + Glycerol 3-phosphate => Coenzyme A + LPA(22:5(4Z,7Z,10Z,13Z,16Z)/0:0); catalysed by Glycerol-3-phosphate acyltransferase 2, mitochondrial (Gpat2)
3. LPA(22:5(4Z,7Z,10Z,13Z,16Z)/0:0) + Palmitoleyl-CoA => Coenzyme A + PA(22:5(4Z,7Z,10Z,13Z,16Z)/16:1(9Z)); catalysed by 1-acylglycerol-3-phosphate O-acyltransferase 1
4. Transport: PA(22:5(4Z,7Z,10Z,13Z,16Z)/16:1(9Z)) [Mitochondrial Outer Membrane] => PA(22:5(4Z,7Z,10Z,13Z,16Z)/16:1(9Z)) [Mitochondrial Inner Membrane]
5. Cytidine triphosphate + PA(22:5(4Z,7Z,10Z,13Z,16Z)/16:1(9Z)) => CDP-DG(22:5(4Z,7Z,10Z,13Z,16Z)/16:1(9Z)) + Pyrophosphate; catalysed by Phosphatidate cytidylyltransferase (Cds2); EC 2.7.7.41
6. CDP-DG(22:5(4Z,7Z,10Z,13Z,16Z)/16:1(9Z)) + Glycerol 3-phosphate => Cytidine monophosphate + PGP(22:5(4Z,7Z,10Z,13Z,16Z)/16:1(9Z)); catalysed by CDP-diacylglycerol--glycerol-3-phosphate 3-phosphatidyltransferase (Pgs1); EC 2.7.8.5
7. Water + PGP(22:5(4Z,7Z,10Z,13Z,16Z)/16:1(9Z)) => PG(22:5(4Z,7Z,10Z,13Z,16Z)/16:1(9Z)) + Phosphate; catalysed by Phosphatidylglycerophosphatase and protein-tyrosine phosphatase 1 (Ptpmt1)
8. PG(22:5(4Z,7Z,10Z,13Z,16Z)/16:1(9Z)) + CDP-DG(22:6(4Z,7Z,10Z,13Z,16Z,19Z)/22:6(4Z,7Z,10Z,13Z,16Z,19Z)) => Cytidine monophosphate + CL(22:5(4Z,7Z,10Z,13Z,16Z)/16:1(9Z)/22:6(4Z,7Z,10Z,13Z,16Z,19Z)/22:6(4Z,7Z,10Z,13Z,16Z,19Z)); catalysed by Cardiolipin synthase (CMP-forming) (Crls1)

Linked pathways:
Glycolysis via Dihydroxyacetone phosphate

References:
PMID 15057822, PMID 22673903, PMID 15489334, PMID 15632090